A KEGG organism pathway
Organism: Streptococcus salivarius JIM8777 (Prokaryotes > Bacteria > Bacilli > Streptococcus)
Projected from a reference pathway through KEGG orthologs, so not all of it need apply to this organism.
Only part of this genome's gene assignments is listed here.

## Reaction sequence 1
1) Tetrahydrofolate <=> 5,10-Methylenetetrahydrofolate. 5,10-Methylenetetrahydrofolate + Glycine + H2O <=> Tetrahydrofolate + L-Serine (R00945, EC 2.1.2.1). Catalysed by glycine hydroxymethyltransferase: glyA (SALIVA_1260).
2) 5,10-Methylenetetrahydrofolate <=> 5,10-Methenyltetrahydrofolate. 5,10-Methylenetetrahydrofolate + NADP+ <=> 5,10-Methenyltetrahydrofolate + NADPH (R01220, EC 1.5.1.5). Catalysed by methylenetetrahydrofolate dehydrogenase (NADP+) / methenyltetrahydrofolate cyclohydrolase: folD (SALIVA_0624).
3) 5,10-Methenyltetrahydrofolate <=> 10-Formyltetrahydrofolate. 5,10-Methenyltetrahydrofolate + H2O <=> 10-Formyltetrahydrofolate + H+ (R01655, EC 3.5.4.9). Catalysed by methylenetetrahydrofolate dehydrogenase (NADP+) / methenyltetrahydrofolate cyclohydrolase: folD.
4) 10-Formyltetrahydrofolate <=> Tetrahydrofolate. Tetrahydrofolate + Formate + ATP <=> ADP + Orthophosphate + 10-Formyltetrahydrofolate (R00943, EC 6.3.4.3). Catalysed by formate--tetrahydrofolate ligase: fhs (SALIVA_1241).

## Further reactions
* L-Methionine => S-Adenosyl-L-methionine. Orthophosphate + Diphosphate + S-Adenosyl-L-methionine <=> ATP + L-Methionine + H2O (R00177, EC 2.5.1.6). Catalysed by S-adenosylmethionine synthetase: metK (SALIVA_0966).
* 5,10-Methylenetetrahydrofolate <=> Dihydrofolate. dUMP + 5,10-Methylenetetrahydrofolate <=> Dihydrofolate + dTMP (R02101, EC 2.1.1.45). Catalysed by thymidylate synthase: thyA (SALIVA_0588).
* Dihydrofolate <=> Tetrahydrofolate. Tetrahydrofolate + NAD+ <=> Dihydrofolate + NADH + H+ (R00936, EC 1.5.1.3). Catalysed by dihydrofolate reductase: folA (SALIVA_0589).
* Dihydrofolate <=> Tetrahydrofolate. Tetrahydrofolate + NADP+ <=> Dihydrofolate + NADPH + H+ (R00939, EC 1.5.1.3). Catalysed by dihydrofolate reductase: folA.
* 5,10-Methylenetetrahydrofolate => 5-Methyltetrahydrofolate. 5-Methyltetrahydrofolate + NAD+ <=> 5,10-Methylenetetrahydrofolate + NADH + H+ (R07168, EC 1.5.1.54). Catalysed by methylenetetrahydrofolate reductase (NADH): metF (SALIVA_1247).
* Folinic acid => 5,10-Methenyltetrahydrofolate. ATP + Folinic acid + H+ <=> ADP + Orthophosphate + 5,10-Methenyltetrahydrofolate (R02301, EC 6.3.3.2). Catalysed by 5-formyltetrahydrofolate cyclo-ligase: mTHFS (SALIVA_1905).
* 5,10-Methenyltetrahydrofolate => Tetrahydrofolate. 5'-Phosphoribosylglycinamide + 5,10-Methenyltetrahydrofolate + H2O <=> 5'-Phosphoribosyl-N-formylglycinamide + Tetrahydrofolate (R04326, EC 2.1.2.2). Catalysed by phosphoribosylglycinamide formyltransferase 1: purN (SALIVA_0045).
* 10-Formyltetrahydrofolate <=> Tetrahydrofolate. 10-Formyltetrahydrofolate + 5'-Phosphoribosylglycinamide <=> Tetrahydrofolate + 5'-Phosphoribosyl-N-formylglycinamide (R04325, EC 2.1.2.2). Catalysed by phosphoribosylglycinamide formyltransferase 1: purN.
* 10-Formyltetrahydrofolate <=> Tetrahydrofolate. 10-Formyltetrahydrofolate + 1-(5'-Phosphoribosyl)-5-amino-4-imidazolecarboxamide <=> Tetrahydrofolate + 1-(5'-Phosphoribosyl)-5-formamido-4-imidazolecarboxamide (R04560, EC 2.1.2.3). Catalysed by phosphoribosylaminoimidazolecarboxamide formyltransferase / IMP cyclohydrolase: purH (SALIVA_0047).
* L-Homocysteine => L-Methionine. S-Methyl-L-methionine + L-Homocysteine <=> 2 L-Methionine (R11063, EC 2.1.1.10). Catalysed by homocysteine S-methyltransferase: hMT-1 (SALIVA_0595).
* Folate => Tetrahydrofolate. Tetrahydrofolate + 2 NAD+ <=> Folate + 2 NADH + 2 H+ (R00937, EC 1.5.1.3). Catalysed by dihydrofolate reductase: folA.
* Folate => Tetrahydrofolate. Tetrahydrofolate + 2 NADP+ <=> Folate + 2 NADPH + 2 H+ (R00940, EC 1.5.1.3). Catalysed by dihydrofolate reductase: folA.
* Folate <=> Dihydrofolate. Dihydrofolate + NAD+ <=> Folate + NADH + H+ (R02235, EC 1.5.1.3). Catalysed by dihydrofolate reductase: folA.
* Folate <=> Dihydrofolate. Dihydrofolate + NADP+ <=> Folate + NADPH + H+ (R02236, EC 1.5.1.3). Catalysed by dihydrofolate reductase: folA.

## Other genes on the map
* lpdA (SALIVA_0696): dihydrolipoyl dehydrogenase (dihydrolipoamide dehydrogenase) (E3 component of 2-oxoglutarate dehydrogenase complex) [K00382; EC 1.8.1.4]
* adhD (SALIVA_1069): putative dihydrolipoamide dehydrogenase [K00382; EC 1.8.1.4]

The pathway described above: One carbon pool by folate - Streptococcus salivarius JIM8777
KEGG pathway stj00670
Class: Metabolism > Metabolism of cofactors and vitamins

## Modules complete in this genome
* C1-unit interconversion, prokaryotes (M00140)
